One subsystem of model_An gapfilled from CarveMe reactions (pramotec/GSMN_chlamy), a genome-scale metabolic model of an organism or community that the file does not name: 10 reactions.
The model file names no subsystems; reactions are grouped by the subsystem or pathway that their identifiers have in BiGG, VMH, KEGG or MetaCyc, so a group may be only a fragment of its pathway.

- 6-Mercaptopurine + 5-Phospho-alpha-D-ribose 1-diphosphate -> 6-Thioinosine-5'-monophosphate + Diphosphate in the cytosol. 6-mercaptopurine phosphoribosyltransferase (EC 2.4.2.8), no gene assigned.
- 6-Thioinosine-5'-monophosphate + H2O + NAD+ -> 6-Thioxanthine 5'-monophosphate + H+ + NADH in the cytosol. 6-thioinosine 5'-monophosphate:NAD oxidoreductase (EC 1.1.1.205), no gene assigned.
- 6-Thioxanthine 5'-monophosphate + ATP + L-Glutamine + H2O -> 6-Thioguanosine monophosphate + AMP + L-Glutamate + 2 H+ + Diphosphate in the cytosol. 6-thioxanthine 5'-monophosphate:L-glutamine amido-ligase (EC 6.3.5.2), no gene assigned.
- 5-Phospho-alpha-D-ribose 1-diphosphate + Thioguanine -> 6-Thioguanosine monophosphate + Diphosphate in the cytosol. thioguanine phosphoribosyltransferase (EC 2.4.2.8), no gene assigned.
- 5,6-Dihydro-5-fluorouracil + H2O + H+ -> alpha-Fluoro-beta-ureidopropionic acid in the cytosol. 5,6-dihydro-5-fluorouracil amidohydrolase (EC 3.5.2.2), no gene assigned.
- alpha-Fluoro-beta-ureidopropionic acid + H2O + H+ -> alpha-Fluoro-beta-alanine + CO2 + Ammonium in the cytosol. alpha-fluoro-beta-ureidopropionic acid amidohydrolase (EC 3.5.1.6), no gene assigned.
- 5-Fluorouracil + NADPH -> 5,6-Dihydro-5-fluorouracil + NADP+ in the cytosol. 5-fluorouracil:NADP oxidoreductase (EC 1.3.1.2), no gene assigned.
- 5-Fluorouracil + 5-Phospho-alpha-D-ribose 1-diphosphate -> 5-Fluorouridine monophosphate + H+ + Diphosphate in the cytosol. 5-fluorouracil phosphoribosyltransferase (EC 2.4.2.10), no gene assigned.
- Oxidized flavoprotein (cytochrome P-450) + H+ + NADPH <-> Reduced flavoprotein (cytochrome P-450) + NADP+ in the cytosol. cytochrome P-450 reductase, cytosol (EC 1.6.2.4), no gene assigned.
- Reduced flavoprotein (cytochrome P-450) + H+ + O2 + Tegafur -> 5-Fluorouracil + Oxidized flavoprotein (cytochrome P-450) + H2O + Succinic aldehyde in the cytosol. tegafur monooxygenase, no gene assigned.

Subsystem: Drug metabolism - other enzymes